SRR22360824_bin.17 (ParkinsonLab/Chicken_microbiome): mycolate biosynthesis
Organism: an organism or community that the file does not name
46 reactions and 3 genes.

1. Dodecanoyl-[acyl-carrier protein]:malonyl-CoA C-acyltransferase(decarboxylating, oxoacyl- and enoyl-reducing) (rxn05324_c0), EC 1.3.1.9
   H+ + NADH + (2E)-Dodecenoyl-[acp] => NAD + Dodecanoyl-ACP  (cytosol)
   Genes: k141_160364_8840_8082
   KEGG R04724; MetaNetX MNXR109080

2. dodecanoyl-[acyl-carrier-protein]:malonyl-[acyl-carrier-protein] C-acyltransferase (decarboxylating) (rxn05345_c0), EC 2.3.1.179, 2.3.1.41
   H+ + Dodecanoyl-ACP + Malonyl-acyl-carrierprotein- => CO2 + ACP + 3-oxotetradecanoyl-acp  (cytosol)
   Genes: k141_160364_14586_13357
   KEGG R04726; MetaNetX MNXR109082

3. Malonyl-CoA:[acyl-carrier-protein] S-malonyltransferase (rxn05465_c0), EC 2.3.1.39
   ACP + Malonyl-CoA => CoA + Malonyl-acyl-carrierprotein-  (cytosol)
   Genes: k141_160364_16300_15368
   KEGG R01626; MetaNetX MNXR101421

4. Octanoyl-[acyl-carrier protein]:malonyl-[acyl-carrier-protein] C-acyltransferase (decarboxylating) (rxn05343_c0), EC 2.3.1.179, 2.3.1.41
   H+ + Octanoyl-ACP + Malonyl-acyl-carrierprotein- => CO2 + 3-oxodecanoyl-acp + ACP  (cytosol)
   Genes: k141_160364_14586_13357
   KEGG R04960; MetaNetX MNXR109251

5. Tetradecanoyl-[acyl-carrier protein]:malonyl-[acyl-carrier-protein] C-acyltransferase (decarboxylating) (rxn05344_c0), EC 2.3.1.179, 2.3.1.41
   H+ + Myristoyl-ACP + Malonyl-acyl-carrierprotein- => CO2 + ACP + 3-oxohexadecanoyl-acp  (cytosol)
   Genes: k141_160364_14586_13357
   KEGG R04968; MetaNetX MNXR109257

6. butyryl-[acyl-carrier protein]:malonyl-[acyl-carrier-protein] C-acyltransferase (decarboxylating) (rxn05346_c0), EC 2.3.1.179, 2.3.1.41
   H+ + Butyryl-ACP + Malonyl-acyl-carrierprotein- => CO2 + ACP + 3-Oxohexanoyl-[acp]  (cytosol)
   Genes: k141_160364_14586_13357
   KEGG R04952; MetaNetX MNXR109245

7. Acyl-[acyl-carrier-protein]:malonyl-[acyl-carrier-protein] C-acyltransferase (decarboxylating) (rxn05347_c0), EC 2.3.1.179, 2.3.1.41
   H+ + Malonyl-acyl-carrierprotein- + Acetyl-ACP => CO2 + ACP + Acetoacetyl-ACP  (cytosol)
   Genes: k141_160364_14586_13357
   KEGG R04355; MetaNetX MNXR100912

8. Decanoyl-[acyl-carrier protein]:malonyl-[acyl-carrier-protein] C-acyltransferase (decarboxylating) (rxn05348_c0), EC 2.3.1.179, 2.3.1.41
   H+ + Decanoyl-ACP + Malonyl-acyl-carrierprotein- => CO2 + ACP + 3-oxododecanoyl-acp  (cytosol)
   Genes: k141_160364_14586_13357
   KEGG R04963; MetaNetX MNXR109254

9. hexanoyl-[acyl-carrier protein]:malonyl-[acyl-carrier-protein] C-acyltransferase (decarboxylating) (rxn05350_c0), EC 2.3.1.179, 2.3.1.41
   H+ + Hexanoyl-ACP + Malonyl-acyl-carrierprotein- => CO2 + ACP + 3-oxooctanoyl-acp  (cytosol)
   Genes: k141_160364_14586_13357
   KEGG R04957; MetaNetX MNXR109248

10. 3-oxoacyl-[acyl-carrier-protein] synthase (n-C12:1) (rxn07997_c0), EC 2.3.1.179, 2.3.1.41
   H+ + Malonyl-acyl-carrierprotein- + cis-dec-3-enoyl-[acyl-carrier protein] => CO2 + ACP + 3-oxo-cis-dodec-5-enoyl-[acyl-carrier protein]  (cytosol)
   Genes: k141_160364_14586_13357

11. 3-oxoacyl-[acyl-carrier-protein] synthase (n-C14:1) (rxn07998_c0), EC 2.3.1.179, 2.3.1.41
   H+ + Malonyl-acyl-carrierprotein- + cis-dodec-5-enoyl-[acyl-carrier protein] => CO2 + ACP + 3-oxo-cis-myristol-7-eoyl-[acyl-carrier protein]  (cytosol)
   Genes: k141_160364_14586_13357

12. 3-oxoacyl-[acyl-carrier-protein] synthase (n-C16:1) (rxn08000_c0), EC 2.3.1.179, 2.3.1.41
   H+ + Malonyl-acyl-carrierprotein- + Tetradecenoyl-ACP => CO2 + ACP + 3-oxo-cis-palm-9-eoyl-[acyl-carrier protein]  (cytosol)
   Genes: k141_160364_14586_13357

13. 3-oxoacyl-[acyl-carrier-protein] synthase (n-C18:0) (rxn08001_c0), EC 2.3.1.179, 2.3.1.41
   H+ + Malonyl-acyl-carrierprotein- + Palmitoyl-ACP => CO2 + ACP + 3-Oxooctadecanoyl-[acyl-carrier protein]  (cytosol)
   Genes: k141_160364_14586_13357

14. 3-oxoacyl-[acyl-carrier-protein] synthase (n-C18:1) (rxn08002_c0), EC 2.3.1.179, 2.3.1.41
   H+ + Malonyl-acyl-carrierprotein- + Hexadecenoyl-ACP => CO2 + ACP + 3-oxo-cis-vacc-11-enoyl-[acyl-carrier protein]  (cytosol)
   Genes: k141_160364_14586_13357

15. b-ketoacyl synthetase (Iso-C14:0) (rxn13667_c0), EC 2.3.1.179, 2.3.1.41
   12 H+ + 8 NADPH + 4 Malonyl-acyl-carrierprotein- + Iso-C6:0 ACP => 4 H2O + 8 NADP + 4 CO2 + 4 ACP + Iso-C14:0 ACP  (cytosol)
   Genes: k141_160364_14586_13357

16. b-ketoacyl synthetase (Iso-C15:0) (rxn13668_c0), EC 2.3.1.179, 2.3.1.41
   12 H+ + 8 NADPH + 4 Malonyl-acyl-carrierprotein- + Iso-C7:0 ACP => 4 H2O + 8 NADP + 4 CO2 + 4 ACP + iso-C15:0 ACP  (cytosol)
   Genes: k141_160364_14586_13357

17. b-ketoacyl synthetase (C15:0) (rxn13669_c0), EC 2.3.1.179, 2.3.1.41
   15 H+ + 10 NADPH + 5 Malonyl-acyl-carrierprotein- + Fatty Acid (n-C5:0 ACP) => 5 H2O + 10 NADP + 5 CO2 + 5 ACP + pentadecanoyl-ACP (n-C15:0ACP)  (cytosol)
   Genes: k141_160364_14586_13357

18. b-ketoacyl synthetase (Iso-C16:0) (rxn13671_c0), EC 2.3.1.179, 2.3.1.41
   15 H+ + 10 NADPH + 5 Malonyl-acyl-carrierprotein- + Iso-C6:0 ACP => 5 H2O + 10 NADP + 5 CO2 + 5 ACP + Iso-C16:0 ACP  (cytosol)
   Genes: k141_160364_14586_13357

19. b-ketoacyl synthetase (C17:0) (rxn13673_c0), EC 2.3.1.179, 2.3.1.41
   18 H+ + 12 NADPH + 6 Malonyl-acyl-carrierprotein- + Fatty Acid (n-C5:0 ACP) => 6 H2O + 12 NADP + 6 CO2 + 6 ACP + heptadecanoyl-ACP (n-C17:0ACP)  (cytosol)
   Genes: k141_160364_14586_13357

20. MALONYL-ACPDECARBOX-RXN (rxn27984_c0), EC 2.3.1.179, 2.3.1.41
   H+ + Malonyl-acyl-carrierprotein- => CO2 + Acetyl-ACP  (cytosol)
   Genes: k141_160364_14586_13357

21. (3R)-3-Hydroxybutanoyl-[acyl-carrier-protein] hydro-lyase (rxn05329_c0), EC 4.2.1.59, 4.2.1.58, 4.2.1.60, 4.2.1.61
   (R)-3-Hydroxybutanoyl-[acyl-carrier protein] => H2O + But-2-enoyl-[acyl-carrier protein]  (cytosol)
   KEGG R04428; MetaNetX MNXR94886

22. Butyryl-[acyl-carrier protein]:malonyl-CoA C-acyltransferase(decarboxylating, oxoacyl- and enoyl-reducing) (rxn05322_c0), EC 1.3.1.9
   H+ + NADH + But-2-enoyl-[acyl-carrier protein] => NAD + Butyryl-ACP  (cytosol)
   Genes: k141_160364_8840_8082
   KEGG R04429; MetaNetX MNXR108883

23. 3-hydroxyacyl-[acyl-carrier-protein] dehydratase (n-C4:0) (rxn07981_c0), EC 4.2.1.59, 4.2.1.58, 4.2.1.60, 4.2.1.61
   (R)-3-Hydroxyacyl-[acyl-carrier protein] <=> H2O + But-2-enoyl-[acyl-carrier protein]  (cytosol)

24. (3R)-3-Hydroxybutanoyl-[acyl-carrier-protein] hydro-lyase (rxn05330_c0), EC 4.2.1.59, 4.2.1.58, 4.2.1.60, 4.2.1.61
   D-3-Hydroxyhexanoyl-[acp] <=> H2O + (2E)-Hexenoyl-[acp]  (cytosol)
   KEGG R04954; MetaNetX MNXR94887

25. Hexanoyl-[acyl-carrier protein]:malonyl-CoA C-acyltransferase(decarboxylating, oxoacyl- and enoyl-reducing) (rxn05326_c0), EC 1.3.1.9
   H+ + NADH + (2E)-Hexenoyl-[acp] => NAD + Hexanoyl-ACP  (cytosol)
   Genes: k141_160364_8840_8082
   KEGG R04955; MetaNetX MNXR109246

26. (3R)-3-Hydroxypalmitoyl-[acyl-carrier-protein] hydro-lyase (rxn05332_c0), EC 4.2.1.59, 4.2.1.58, 4.2.1.60, 4.2.1.61
   R-3-hydroxypalmitoyl-acyl-carrierprotein- <=> H2O + (2E)-Hexadecenoyl-[acp]  (cytosol)
   KEGG R04544; MetaNetX MNXR94881

27. Hexadecanoyl-[acyl-carrier protein]:malonyl-CoA C-acyltransferase(decarboxylating, oxoacyl- and enoyl-reducing) (rxn05328_c0), EC 1.3.1.9
   H+ + NADH + (2E)-Hexadecenoyl-[acp] => NAD + hexadecanoyl-acp  (cytosol)
   Genes: k141_160364_8840_8082
   KEGG R04969; MetaNetX MNXR109258

28. trans hexadecenoyl-[acp] reductase (rxn08392_c0), EC 1.3.1.9
   H+ + NADH + (2E)-Hexadecenoyl-[acp] => NAD + Palmitoyl-ACP  (cytosol)
   Genes: k141_160364_8840_8082

29. (3R)-3-Hydroxybutanoyl-[acyl-carrier-protein] hydro-lyase (rxn05333_c0), EC 4.2.1.59, 4.2.1.58, 4.2.1.60, 4.2.1.61
   (R)-3-Hydroxydecanoyl-[acyl-carrier protein] <=> H2O + (2E)-Decenoyl-[acp]  (cytosol)
   KEGG R04535; MetaNetX MNXR94876

30. Decanoyl-[acyl-carrier protein]:malonyl-CoA C-acyltransferase(decarboxylating, oxoacyl- and enoyl-reducing) (rxn05327_c0), EC 1.3.1.9
   H+ + NADH + (2E)-Decenoyl-[acp] => NAD + Decanoyl-ACP  (cytosol)
   Genes: k141_160364_8840_8082
   KEGG R04961; MetaNetX MNXR109252

31. (3R)-3-Hydroxybutanoyl-[acyl-carrier-protein] hydro-lyase (rxn05334_c0), EC 4.2.1.59, 4.2.1.58, 4.2.1.60, 4.2.1.61
   (R)-3-Hydroxyoctanoyl-[acyl-carrier protein] => H2O + (2E)-Octenoyl-[acp]  (cytosol)
   KEGG R04537; MetaNetX MNXR94888

32. Octanoyl-[acyl-carrier protein]:malonyl-CoA C-acyltransferase(decarboxylating, oxoacyl- and enoyl-reducing) (rxn05325_c0), EC 1.3.1.9
   H+ + NADH + (2E)-Octenoyl-[acp] => NAD + Octanoyl-ACP  (cytosol)
   Genes: k141_160364_8840_8082
   KEGG R04958; MetaNetX MNXR109249

33. (3R)-3-Hydroxypalmitoyl-[acyl-carrier-protein] hydro-lyase (rxn05335_c0), EC 4.2.1.59, 4.2.1.58, 4.2.1.60, 4.2.1.61
   HMA <=> H2O + (2E)-Tetradecenoyl-[acp]  (cytosol)
   KEGG R04568; MetaNetX MNXR94879

34. Tetradecanoyl-[acyl-carrier protein]:malonyl-CoA C-acyltransferase(decarboxylating, oxoacyl- and enoyl-reducing) (rxn05323_c0), EC 1.3.1.9
   H+ + NADH + (2E)-Tetradecenoyl-[acp] => NAD + Myristoyl-ACP  (cytosol)
   Genes: k141_160364_8840_8082
   KEGG R04966; MetaNetX MNXR109255

35. acyl-[acyl-carrier-protein]:NAD+ oxidoreductase (rxn05994_c0), EC 1.3.1.9
   H+ + NADH + trans-2,3-Dehydroacyl-[acyl-carrier protein] => NAD + Acyl-[acyl-carrier protein]  (cytosol)
   Genes: k141_160364_8840_8082
   KEGG R01403; MetaNetX MNXR106970

36. (3R)-3-Hydroxypalmitoyl-[acyl-carrier protein] hydro-lyase (rxn06698_c0), EC 4.2.1.59, 4.2.1.58, 4.2.1.60, 4.2.1.61
   R-3-hydroxypalmitoyl-acyl-carrierprotein- <=> H2O + 2-Hexadecenoyl-[acyl-carrier protein]  (cytosol)

37. rxn07579 (rxn07579_c0), EC 1.3.1.9
   H+ + NADH + (2E)-Octadecenoyl-[acp] => NAD + Stearoyl-[acyl-carrier protein]  (cytosol)
   Genes: k141_160364_8840_8082
   KEGG R07765; MetaNetX MNXR111353

38. 3-hydroxyacyl-[acyl-carrier-protein] dehydratase (n-C12:1) (rxn07976_c0), EC 4.2.1.59, 4.2.1.58, 4.2.1.60, 4.2.1.61
   (R)-3-hydroxy-cis-dodec-5-enoyl-[acyl-carrier protein] => H2O + trans-3-cis-5-dodecenoyl-[acyl-carrier protein]  (cytosol)

39. enoyl-[acyl-carrier-protein] reductase (NADH) (n-C12:1) (rxn08386_c0), EC 1.3.1.9
   H+ + NADH + trans-3-cis-5-dodecenoyl-[acyl-carrier protein] <=> NAD + cis-dodec-5-enoyl-[acyl-carrier protein]  (cytosol)
   Genes: k141_160364_8840_8082

40. 3-hydroxyacyl-[acyl-carrier-protein] dehydratase (n-C14:1) (rxn07977_c0), EC 4.2.1.59, 4.2.1.58, 4.2.1.60, 4.2.1.61
   (R)-3-hydroxy-cis-myristol-7-eoyl-[acyl-carrier protein] => H2O + trans-3-cis-7-myristoleoyl-[acyl-carrier protein]  (cytosol)

41. enoyl-[acyl-carrier-protein] reductase (NADH) (n-C14:1) (rxn08390_c0), EC 1.3.1.9
   H+ + NADH + trans-3-cis-7-myristoleoyl-[acyl-carrier protein] <=> NAD + Tetradecenoyl-ACP  (cytosol)
   Genes: k141_160364_8840_8082

42. 3-hydroxyacyl-[acyl-carrier-protein] dehydratase (n-C16:1) (rxn07978_c0), EC 4.2.1.59, 4.2.1.58, 4.2.1.60, 4.2.1.61
   (R)-3-hydroxy-cis-palm-9-eoyl-[acyl-carrier protein] => H2O + trans-3-cis-9-palmitoleoyl-[acyl-carrier protein]  (cytosol)

43. enoyl-[acyl-carrier-protein] reductase (NADH) (n-C16:1) (rxn08394_c0), EC 1.3.1.9
   H+ + NADH + trans-3-cis-9-palmitoleoyl-[acyl-carrier protein] <=> NAD + Hexadecenoyl-ACP  (cytosol)
   Genes: k141_160364_8840_8082

44. 3-hydroxyacyl-[acyl-carrier-protein] dehydratase (n-C18:0) (rxn07979_c0), EC 4.2.1.59, 4.2.1.58, 4.2.1.60, 4.2.1.61
   R-3-Hydroxyoctadecanoyl-acyl-carrierprotein- => H2O + trans-octadec-2-enoyl-[acyl-carrier protein]  (cytosol)
   KEGG R07764; MetaNetX MNXR94883

45. 3-hydroxyacyl-[acyl-carrier-protein] dehydratase (n-C18:1) (rxn07980_c0), EC 4.2.1.59, 4.2.1.58, 4.2.1.60, 4.2.1.61
   (R)-3-hydroxy-cis-vacc-11-enoyl-[acyl-carrier protein] => H2O + trans-3-cis-11-vacceoyl-[acyl-carrier protein]  (cytosol)

46. enoyl-[acyl-carrier-protein] reductase (NADH) (n-C18:1) (rxn08398_c0), EC 1.3.1.9
   H+ + NADH + trans-3-cis-11-vacceoyl-[acyl-carrier protein] <=> NAD + Octadecenoyl-ACP  (cytosol)
   Genes: k141_160364_8840_8082